One subsystem of bsubtilis (hollowjellyfish0405/GEM-Analysis-gapseq-AlphaGEM-Zebrafish), a genome-scale metabolic model of an organism or community that the file does not name: 20 reactions and 10 genes.

1. ATP:NAD+ 2'-phosphotransferase, EC 2.7.1.23
   ATP + NAD -> H+ + ADP + NADP  (cytosol)
   Genes: sp_O31612_O31612 or sp_O34934_O34934
   KEGG R00104; MetaNetX MNXR101882

2. ATP:NADH 2'-phosphotransferase, EC 2.7.1.86, 2.7.1.96
   ATP + NADH -> H+ + ADP + NADPH  (cytosol)
   Genes: sp_O31502_O31502
   KEGG R00105; MetaNetX MNXR106390

3. quinone reductase, EC 7.1.1.2, 1.6.5.3
   H+ + NADH + Menaquinone 7 -> NAD + mql7  (cytosol)
   Genes: (sp_O05229_O05229 or sp_Q9K2S2_Q9K2S2) and sp_O05260_O05260 and sp_P46344_P46344 and sp_Q795Y4_Q795Y4

4. NADH:ubiquinone oxidoreductase, EC 7.1.1.2, 1.6.5.3
   H+ + NADH + Q -> NAD + QH2  (cytosol)
   Genes: (sp_O05229_O05229 or sp_Q9K2S2_Q9K2S2) and sp_O05260_O05260 and (sp_O05267_O05267 or sp_P46344_P46344 or sp_P80861_P80861) and sp_Q795Y4_Q795Y4

5. NADH dehydrogenase (ubiquinone-8 & 3 protons) (periplasm), EC 7.1.1.2, 1.6.5.3
   5 H+ [cytosol] + NADH [cytosol] + Ubiquinone-8 [cytosol] <-> NAD [cytosol] + 4 H+ [extracellular space] + Ubiquinol-8 [cytosol]
   Genes: (sp_O05229_O05229 or sp_Q9K2S2_Q9K2S2) and sp_O05260_O05260 and sp_P46344_P46344 and sp_Q795Y4_Q795Y4

6. dihydronicotinamide adenine dinucleotide-coenzyme Q reductase, EC 7.1.1.2, 1.6.5.3
   H+ + NADH + Ubiquinone-8 -> NAD + Ubiquinol-8  (cytosol)
   Genes: (sp_O05229_O05229 or sp_Q9K2S2_Q9K2S2) and sp_O05260_O05260 and sp_P46344_P46344 and sp_Q795Y4_Q795Y4

7. Complex I dehydrogenase, EC 7.1.1.2, 1.6.5.3
   H+ + NADH + Ubiquinone-6 -> NAD + Ubiquinol-6  (cytosol)
   Genes: (sp_O05229_O05229 or sp_Q9K2S2_Q9K2S2) and sp_O05260_O05260 and sp_P46344_P46344 and sp_Q795Y4_Q795Y4

8. NAD kinase (GTP), EC 2.7.1.23
   NAD + GTP -> H+ + NADP + GDP  (cytosol)
   Genes: sp_O31612_O31612 or sp_O34934_O34934

9. NAD kinase (dATP), EC 2.7.1.23
   NAD + dATP -> H+ + NADP + dADP  (cytosol)
   Genes: sp_O31612_O31612 or sp_O34934_O34934

10. NAD kinase (dGTP), EC 2.7.1.23
   NAD + dGTP -> H+ + NADP + dGDP  (cytosol)
   Genes: sp_O31612_O31612 or sp_O34934_O34934

11. NAD kinase (dCTP), EC 2.7.1.23
   NAD + dCTP -> H+ + NADP + dCDP  (cytosol)
   Genes: sp_O31612_O31612 or sp_O34934_O34934

12. NAD kinase (dTTP), EC 2.7.1.23
   NAD + TTP -> H+ + NADP + dTDP  (cytosol)
   Genes: sp_O31612_O31612 or sp_O34934_O34934

13. NADH dehydrogenase (menaquinone-7 & 4 protons), EC 7.1.1.2, 1.6.5.3
   5 H+ [cytosol] + NADH [cytosol] + Menaquinone 7 [cytosol] -> NAD [cytosol] + 4 H+ [extracellular space] + mql7 [cytosol]
   Genes: (sp_O05229_O05229 or sp_Q9K2S2_Q9K2S2) and sp_O05260_O05260 and sp_P46344_P46344 and sp_Q795Y4_Q795Y4

14. NADH dehydrogenase (methylmenaquinone-7 & 4 protons), EC 7.1.1.2, 1.6.5.3
   5 H+ [cytosol] + NADH [cytosol] + methylmenaquinone 7 [cytosol] <-> NAD [cytosol] + 4 H+ [extracellular space] + methymenaquinol 7 [cytosol]
   Genes: (sp_O05229_O05229 or sp_Q9K2S2_Q9K2S2) and sp_O05260_O05260 and sp_P46344_P46344 and sp_Q795Y4_Q795Y4

15. NADH dehydrogenase (menaquinone-8 & 0 protons), EC 7.1.1.2, 1.6.5.3
   H+ + NADH + Menaquinone 8 -> NAD + Menaquinol 8  (cytosol)
   Genes: (sp_O05229_O05229 or sp_Q9K2S2_Q9K2S2) and sp_O05260_O05260 and sp_P46344_P46344 and sp_Q795Y4_Q795Y4

16. NADH dehydrogenase (menaquinone-8 & 3 protons) (periplasm), EC 7.1.1.2, 1.6.5.3
   NAD [cytosol] + 3 H+ [extracellular space] + Menaquinol 8 [cytosol] -> 4 H+ [cytosol] + NADH [cytosol] + Menaquinone 8 [cytosol]
   Genes: (sp_O05229_O05229 or sp_Q9K2S2_Q9K2S2) and sp_O05260_O05260 and sp_P46344_P46344 and sp_Q795Y4_Q795Y4

17. NADH dehydrogenase (menaquinone-8 & 2 protons), EC 7.1.1.2, 1.6.5.3
   3 H+ [cytosol] + NADH [cytosol] + Menaquinone 8 [cytosol] -> NAD [cytosol] + 2 H+ [extracellular space] + Menaquinol 8 [cytosol]
   Genes: (sp_O05229_O05229 or sp_Q9K2S2_Q9K2S2) and sp_O05260_O05260 and sp_P46344_P46344 and sp_Q795Y4_Q795Y4

18. NADH dehydrogenase (demethylmenaquinone-8 & 3 protons) (periplasm), EC 7.1.1.2, 1.6.5.3
   NAD [cytosol] + 3 H+ [extracellular space] + 2-Demethylmenaquinol 8 [cytosol] -> 4 H+ [cytosol] + NADH [cytosol] + 2-Demethylmenaquinone 8 [cytosol]
   Genes: (sp_O05229_O05229 or sp_Q9K2S2_Q9K2S2) and sp_O05260_O05260 and sp_P46344_P46344 and sp_Q795Y4_Q795Y4

19. quinone reductase, EC 7.1.1.2, 1.6.5.3
   H+ + NADH + 2-Demethylmenaquinone 8 -> NAD + 2-Demethylmenaquinol 8  (cytosol)
   Genes: (sp_O05229_O05229 or sp_Q9K2S2_Q9K2S2) and sp_O05260_O05260 and sp_P46344_P46344 and sp_Q795Y4_Q795Y4

20. NADH dehydrogenase (demethylmenaquinone-8 & 2.8 protons), EC 7.1.1.2, 1.6.5.3
   3.8 H+ [cytosol] + NADH [cytosol] + 2-Demethylmenaquinone 8 [cytosol] -> NAD [cytosol] + 2.8 H+ [extracellular space] + 2-Demethylmenaquinol 8 [cytosol]
   Genes: (sp_O05229_O05229 or sp_Q9K2S2_Q9K2S2) and sp_O05260_O05260 and sp_P46344_P46344 and sp_Q795Y4_Q795Y4

Genes: sp_O31612_O31612, sp_O34934_O34934, sp_O31502_O31502, sp_O05229_O05229, sp_Q9K2S2_Q9K2S2, sp_O05260_O05260, sp_P46344_P46344, sp_Q795Y4_Q795Y4, sp_O05267_O05267, sp_P80861_P80861

Subsystem: NAD(P)/NADPH interconversion